# Metabolic pathways - Mesorhizobium sp. M9A.F.Ca.ET.002.03.1.2 (part 5 of 9)
KEGG pathway mesm01100
Organism: Mesorhizobium sp. M9A.F.Ca.ET.002.03.1.2 (Prokaryotes > Bacteria > Alphaproteobacteria > Mesorhizobium)
The steps and any description are KEGG's general ones. This genome's genes are matched to them by orthology.

NAD biosynthesis, tryptophan => quinolinate => NAD (module M00912, partly present)
6) 2-Amino-3-carboxymuconate semialdehyde <=> Quinolinate. Quinolinate + H2O <=> 2-Amino-3-carboxymuconate semialdehyde (R04293). Non-enzymatic.
7) Quinolinate <=> Nicotinate D-ribonucleotide. Reaction R03348 (EJ066_13925), as in step 3 of module M00115.
8) Nicotinate D-ribonucleotide <=> Deamino-NAD+. Reaction R03005 (EJ066_05405), as in step 4 of module M00115.
9) Deamino-NAD+ <=> NAD+. Reaction R00189 (EJ066_22445), as in step 5 of module M00115.

Thiamine biosynthesis, prokaryotes, AIR (+ DXP/glycine) => TMP/TPP (module M00895, partly present)
1) Sulfur-carrier protein <=> Adenylyl-[sulfur-carrier protein]. Reaction R07459. No gene is listed for this step.
2) Adenylyl-[sulfur-carrier protein] <=> Thiocarboxy-[sulfur-carrier protein]. Reaction R07461. No gene is listed for this step.
3) New starting compound: Glycine <=> Iminoglycine. Glycine + Oxygen <=> Iminoglycine + Hydrogen peroxide (R07463, EC 1.4.3.19). Catalysed by glycine oxidase: thiO (EJ066_17905).
4) 1-Deoxy-D-xylulose 5-phosphate + Iminoglycine + Thiocarboxy-[sulfur-carrier protein] <=> 2-[(2R,5Z)-2-Carboxy-4-methylthiazol-5(2H)-ylidene]ethyl phosphate. 1-Deoxy-D-xylulose 5-phosphate + Iminoglycine + Thiocarboxy-[sulfur-carrier protein] <=> 2-[(2R,5Z)-2-Carboxy-4-methylthiazol-5(2H)-ylidene]ethyl phosphate + Sulfur-carrier protein + 2 H2O (R10247, EC 2.8.1.10). Catalysed by thiazole synthase: EJ066_17895.
5) 2-[(2R,5Z)-2-Carboxy-4-methylthiazol-5(2H)-ylidene]ethyl phosphate <=> 2-(2-Carboxy-4-methylthiazol-5-yl)ethyl phosphate. Reaction R09977. No gene is listed for this step.
6) New starting compound: Aminoimidazole ribotide <=> 4-Amino-2-methyl-5-(phosphooxymethyl)pyrimidine. Aminoimidazole ribotide + S-Adenosyl-L-methionine <=> 4-Amino-2-methyl-5-(phosphooxymethyl)pyrimidine + 5'-Deoxyadenosine + L-Methionine + Formate + CO (R03472, EC 4.1.99.17). Catalysed by phosphomethylpyrimidine synthase: thiC (EJ066_17910).
7) 4-Amino-2-methyl-5-(phosphooxymethyl)pyrimidine <=> 4-Amino-5-hydroxymethyl-2-methylpyrimidine diphosphate. ATP + 4-Amino-2-methyl-5-(phosphooxymethyl)pyrimidine <=> ADP + 4-Amino-5-hydroxymethyl-2-methylpyrimidine diphosphate (R04509, EC 2.7.4.7). Catalysed by hydroxymethylpyrimidine/phosphomethylpyrimidine kinase: EJ066_17885.
8) 4-Amino-5-hydroxymethyl-2-methylpyrimidine diphosphate + 2-(2-Carboxy-4-methylthiazol-5-yl)ethyl phosphate <=> Thiamin monophosphate. 4-Amino-5-hydroxymethyl-2-methylpyrimidine diphosphate + 2-(2-Carboxy-4-methylthiazol-5-yl)ethyl phosphate <=> Thiamin monophosphate + Diphosphate + CO2 (R10712, EC 2.5.1.3). Catalysed by thiamine-phosphate pyrophosphorylase: EJ066_05090, EJ066_17890.
9) Thiamin monophosphate <=> Thiamin diphosphate. Reaction R00617. No gene is listed for this step.

Methylcitrate cycle (module M00982, partly present)
1) Oxaloacetate + Propanoyl-CoA <=> 2-Methylcitrate. Reaction R00931. No gene is listed for this step.
2) 2-Methylcitrate <=> 2-Methyl-trans-aconitate. Reaction R11263. No gene is listed for this step.
3) 2-Methyl-trans-aconitate <=> (Z)-But-2-ene-1,2,3-tricarboxylate. Reaction R11264. No gene is listed for this step.
4) (Z)-But-2-ene-1,2,3-tricarboxylate <=> (2S,3R)-3-Hydroxybutane-1,2,3-tricarboxylate. (2S,3R)-3-Hydroxybutane-1,2,3-tricarboxylate <=> (Z)-But-2-ene-1,2,3-tricarboxylate + H2O (R04425, EC 4.2.1.99). Catalysed by aconitate hydratase A / 2-methylisocitrate dehydratase: acnA.
5) (2S,3R)-3-Hydroxybutane-1,2,3-tricarboxylate <=> Succinate. (2S,3R)-3-Hydroxybutane-1,2,3-tricarboxylate <=> Pyruvate + Succinate (R00409, EC 4.1.3.30). Catalysed by isocitrate/methylisocitrate lyase: aceA.
6) Succinate <=> Fumarate. Reaction R02164 (EJ066_06410, EJ066_06400, sdhC, sdhD), as in step 8 of module M00009.
7) Fumarate <=> (S)-Malate. Reaction R01082 (EJ066_12705, fumC), as in step 9 of module M00009.
8) (S)-Malate <=> Oxaloacetate. Reaction R00342 (mdh), as in step 10 of module M00009.

GABA (gamma-Aminobutyrate) shunt (module M00027, partly present)
1) L-Glutamate <=> 4-Aminobutanoate. Reaction R00261. No gene is listed for this step.
2) 4-Aminobutanoate <=> Succinate semialdehyde. 4-Aminobutanoate + 2-Oxoglutarate <=> Succinate semialdehyde + L-Glutamate (R01648, EC 2.6.1.19). Catalysed by 4-aminobutyrate aminotransferase: EJ066_10920, EJ066_20285. Alternatively: 4-Aminobutanoate + Pyruvate <=> Succinate semialdehyde + L-Alanine (R10178, EC 2.6.1.96). Catalysed by 4-aminobutyrate---pyruvate transaminase: EJ066_28995.
3) Succinate semialdehyde <=> Succinate. Succinate semialdehyde + NAD+ + H2O <=> Succinate + NADH + H+ (R00713, EC 1.2.1.16). Catalysed by succinate-semialdehyde dehydrogenase / glutarate-semialdehyde dehydrogenase: EJ066_01470, EJ066_12700, EJ066_12910, EJ066_13700, EJ066_25390, EJ066_29640. Alternatively: Succinate semialdehyde + NADP+ + H2O <=> Succinate + NADPH + H+ (R00714, EC 1.2.1.16, 1.2.1.79). Catalysed by succinate-semialdehyde dehydrogenase / glutarate-semialdehyde dehydrogenase: EJ066_01470, EJ066_12700, EJ066_12910, EJ066_13700, EJ066_25390, EJ066_29640.

Pantothenate biosynthesis, valine/L-aspartate => pantothenate (module M00119, partly present)
1) L-Valine <=> 3-Methyl-2-oxobutanoic acid. Reaction R01214 (EJ066_00780, EJ066_18370), as in step 5 of module M00019.
2) 3-Methyl-2-oxobutanoic acid <=> 2-Dehydropantoate. 5,10-Methylenetetrahydrofolate + 3-Methyl-2-oxobutanoic acid + H2O <=> Tetrahydrofolate + 2-Dehydropantoate (R01226, EC 2.1.2.11). Catalysed by 3-methyl-2-oxobutanoate hydroxymethyltransferase: panB (EJ066_24670), EJ066_27335.
3) 2-Dehydropantoate <=> (R)-Pantoate. (R)-Pantoate + NADP+ <=> 2-Dehydropantoate + NADPH + H+ (R02472, EC 1.1.1.169). Catalysed by 2-dehydropantoate 2-reductase: EJ066_08545, EJ066_16000.
4) New starting compound: L-Aspartate <=> beta-Alanine. Reaction R00489. No gene is listed for this step.
5) (R)-Pantoate + beta-Alanine <=> Pantothenate. ATP + (R)-Pantoate + beta-Alanine <=> AMP + Diphosphate + Pantothenate (R02473, EC 6.3.2.1). Catalysed by pantoate--beta-alanine ligase: EJ066_13950, EJ066_24675.

Assimilatory sulfate reduction, sulfate => H2S (module M00176, partly present)
1) Sulfate <=> Adenylyl sulfate. ATP + Sulfate <=> Diphosphate + Adenylyl sulfate (R00529, EC 2.7.7.4). Catalysed by bifunctional enzyme CysN/CysC: cysN (EJ066_16845); sulfate adenylyltransferase subunit 2: cysD (EJ066_16840).
2) Adenylyl sulfate <=> 3'-Phosphoadenylyl sulfate. ATP + Adenylyl sulfate <=> ADP + 3'-Phosphoadenylyl sulfate (R00509, EC 2.7.1.25). Catalysed by bifunctional enzyme CysN/CysC: cysN.
3) 3'-Phosphoadenylyl sulfate <=> Sulfite. Thioredoxin + 3'-Phosphoadenylyl sulfate <=> Thioredoxin disulfide + Sulfite + Adenosine 3',5'-bisphosphate (R02021, EC 1.8.4.8). Catalysed by phosphoadenosine phosphosulfate reductase: EJ066_02790.
4) Sulfite <=> Hydrogen sulfide. Hydrogen sulfide + 3 NADP+ + 3 H2O <=> Sulfite + 3 NADPH + 3 H+ (R00858, EC 1.8.1.2). Catalysed by sulfite reductase (NADPH) hemoprotein beta-component: EJ066_02795.

Ketone body biosynthesis, acetyl-CoA => acetoacetate/3-hydroxybutyrate/acetone (module M00088, partly present)
1) Acetyl-CoA <=> Acetoacetyl-CoA. Reaction R00238 (EJ066_04840, EJ066_11310, EJ066_18305), as in step 28 of module M00087.
2) Acetoacetyl-CoA + Acetyl-CoA <=> (S)-3-Hydroxy-3-methylglutaryl-CoA. Reaction R01978. No gene is listed for this step.
3) (S)-3-Hydroxy-3-methylglutaryl-CoA <=> Acetoacetate + Acetyl-CoA. Reaction R01360 (EJ066_29280), as in step 8 of module M00036.
4) Acetoacetate <=> (R)-3-Hydroxybutanoate. (R)-3-Hydroxybutanoate + NAD+ <=> Acetoacetate + NADH + H+ (R01361, EC 1.1.1.30). Catalysed by 3-hydroxybutyrate dehydrogenase: EJ066_04825, EJ066_29600, EJ066_30365.
5) From the product of step 3: Acetoacetate <=> Acetone. Acetoacetate <=> Acetone + CO2 (R01366, EC 4.1.1.4). Catalysed by acetoacetate decarboxylase: EJ066_12285.

Phenylalanine biosynthesis, chorismate => phenylpyruvate => phenylalanine (module M00024, partly present)
1) Chorismate <=> Prephenate (R01715, EC 5.4.99.5). Catalysed by chorismate mutase: EJ066_06790.
2) Prephenate <=> Phenylpyruvate. Prephenate <=> Phenylpyruvate + H2O + CO2 (R01373, EC 4.2.1.51). Catalysed by prephenate dehydratase: EJ066_10795.
3) Phenylpyruvate <=> L-Phenylalanine. L-Phenylalanine + 2-Oxoglutarate <=> Phenylpyruvate + L-Glutamate (R00694, EC 2.6.1.1, 2.6.1.9). Catalysed by aspartate aminotransferase: EJ066_00480; aspartate aminotransferase: EJ066_23850; histidinol-phosphate aminotransferase: EJ066_03795, hisC, EJ066_18680.

CMP-KDO biosynthesis, ribulose-5P => CMP-KDO (module M00063, partly present)
1) D-Ribulose 5-phosphate <=> D-Arabinose 5-phosphate. D-Arabinose 5-phosphate <=> D-Ribulose 5-phosphate (R01530, EC 5.3.1.13). Catalysed by arabinose-5-phosphate isomerase: EJ066_02165.
2) D-Arabinose 5-phosphate <=> 3-Deoxy-D-manno-octulosonate 8-phosphate. 3-Deoxy-D-manno-octulosonate 8-phosphate + Orthophosphate <=> Phosphoenolpyruvate + D-Arabinose 5-phosphate + H2O (R03254, EC 2.5.1.55). Catalysed by 2-dehydro-3-deoxyphosphooctonate aldolase (KDO 8-P synthase): EJ066_23970.
3) 3-Deoxy-D-manno-octulosonate 8-phosphate <=> 3-Deoxy-D-manno-octulosonate. Reaction R03350. No gene is listed for this step.
4) 3-Deoxy-D-manno-octulosonate <=> CMP-3-deoxy-D-manno-octulosonate. CTP + 3-Deoxy-D-manno-octulosonate <=> Diphosphate + CMP-3-deoxy-D-manno-octulosonate (R03351, EC 2.7.7.38). Catalysed by 3-deoxy-manno-octulosonate cytidylyltransferase (CMP-KDO synthetase): EJ066_10790.

Isoleucine biosynthesis, pyruvate => 2-oxobutanoate (module M00535, partly present)
1) Pyruvate <=> (R)-2-Methylmalate. Reaction R07399. No gene is listed for this step.
2) (R)-2-Methylmalate <=> 2-Methylmaleate. (R)-2-Methylmalate <=> 2-Methylmaleate + H2O (R03896, EC 4.2.1.35). Catalysed by 3-isopropylmalate/(R)-2-methylmalate dehydratase large subunit: leuC; 3-isopropylmalate/(R)-2-methylmalate dehydratase small subunit: leuD.
3) 2-Methylmaleate <=> D-erythro-3-Methylmalate. 2-Methylmaleate + H2O <=> D-erythro-3-Methylmalate (R03898, EC 4.2.1.35). Catalysed by 3-isopropylmalate/(R)-2-methylmalate dehydratase large subunit: leuC; 3-isopropylmalate/(R)-2-methylmalate dehydratase small subunit: leuD.
4) D-erythro-3-Methylmalate <=> 2-Oxobutanoate. 2-Oxobutanoate + CO2 + NADH + H+ <=> D-erythro-3-Methylmalate + NAD+ (R00994, EC 1.1.1.85). Catalysed by 3-isopropylmalate dehydrogenase: leuB.

Hydroxyproline degradation, trans-4-hydroxy-L-proline => 2-oxoglutarate (module M00948, partly present)
1) Hydroxyproline <=> cis-4-Hydroxy-D-proline (R03296, EC 5.1.1.8). Catalysed by 4-hydroxyproline epimerase: EJ066_05310.
2) cis-4-Hydroxy-D-proline <=> 1-Pyrroline-4-hydroxy-2-carboxylate. Reaction R11428. No gene is listed for this step.
3) 1-Pyrroline-4-hydroxy-2-carboxylate <=> 2,5-Dioxopentanoate. 1-Pyrroline-4-hydroxy-2-carboxylate + H2O <=> 2,5-Dioxopentanoate + Ammonia (R02280, EC 3.5.4.22). Catalysed by 1-pyrroline-4-hydroxy-2-carboxylate deaminase: EJ066_05320.
4) 2,5-Dioxopentanoate <=> 2-Oxoglutarate. 2,5-Dioxopentanoate + NADP+ + H2O <=> 2-Oxoglutarate + NADPH + H+ (R00264, EC 1.2.1.3). Catalysed by aldehyde dehydrogenase (NAD+): EJ066_01340, EJ066_07955, EJ066_15640, EJ066_15960.

Thiamine salvage pathway, HMP/HET => TMP (module M00899, partly present)
1) 5-(2-Hydroxyethyl)-4-methylthiazole <=> 4-Methyl-5-(2-phosphooxyethyl)thiazole. Reaction R04448. No gene is listed for this step.
2) New starting compound: 4-Amino-5-hydroxymethyl-2-methylpyrimidine <=> 4-Amino-2-methyl-5-(phosphooxymethyl)pyrimidine. ATP + 4-Amino-5-hydroxymethyl-2-methylpyrimidine <=> ADP + 4-Amino-2-methyl-5-(phosphooxymethyl)pyrimidine (R03471, EC 2.7.1.49). Catalysed by hydroxymethylpyrimidine/phosphomethylpyrimidine kinase: EJ066_17885.
3) 4-Amino-2-methyl-5-(phosphooxymethyl)pyrimidine <=> 4-Amino-5-hydroxymethyl-2-methylpyrimidine diphosphate. Reaction R04509 (EJ066_17885), as in step 7 of module M00895.
4) 4-Amino-5-hydroxymethyl-2-methylpyrimidine diphosphate + 4-Methyl-5-(2-phosphooxyethyl)thiazole <=> Thiamin monophosphate. 4-Amino-5-hydroxymethyl-2-methylpyrimidine diphosphate + 4-Methyl-5-(2-phosphooxyethyl)thiazole <=> Diphosphate + Thiamin monophosphate (R03223, EC 2.5.1.3). Catalysed by thiamine-phosphate pyrophosphorylase: EJ066_05090, EJ066_17890.

UDP-MurNAc biosynthesis, anhMurNAc => UDP-MurNAc (module M00996, partly present)
1) 1,6-Anhydro-N-acetyl-beta-muramate <=> N-Acetylmuramic acid 6-phosphate. ATP + 1,6-Anhydro-N-acetyl-beta-muramate + H2O <=> ADP + N-Acetylmuramic acid 6-phosphate (R12755, EC 2.7.1.170). Catalysed by anhydro-N-acetylmuramic acid kinase: EJ066_15215.
2) N-Acetylmuramic acid 6-phosphate <=> N-Acetylmuramate. Reaction R11785. No gene is listed for this step.
3) N-Acetylmuramate <=> N-Acetylmuramic acid alpha-1-phosphate. N-Acetylmuramate + ATP <=> N-Acetylmuramic acid alpha-1-phosphate + ADP (R11024, EC 2.7.1.221). Catalysed by N-acetylmuramate 1-kinase: tsaE (EJ066_09185).
4) N-Acetylmuramic acid alpha-1-phosphate <=> UDP-N-acetylmuramate. N-Acetylmuramic acid alpha-1-phosphate + UTP <=> UDP-N-acetylmuramate + Diphosphate (R11025, EC 2.7.7.99). Catalysed by N-acetyl-alpha-D-muramate 1-phosphate uridylyltransferase: EJ066_09190.

C10-C20 isoprenoid biosynthesis, bacteria (module M00364, partly present)
1) Dimethylallyl diphosphate + Isopentenyl diphosphate <=> Geranyl diphosphate. Dimethylallyl diphosphate + Isopentenyl diphosphate <=> Diphosphate + Geranyl diphosphate (R01658, EC 2.5.1.1). Catalysed by farnesyl diphosphate synthase: EJ066_04655.
2) Geranyl diphosphate + Isopentenyl diphosphate <=> trans,trans-Farnesyl diphosphate. Geranyl diphosphate + Isopentenyl diphosphate <=> Diphosphate + trans,trans-Farnesyl diphosphate (R02003, EC 2.5.1.10). Catalysed by farnesyl diphosphate synthase: EJ066_04655.
3) trans,trans-Farnesyl diphosphate + Isopentenyl diphosphate <=> Geranylgeranyl diphosphate. Reaction R02061. No gene is listed for this step.

GABA biosynthesis, eukaryotes, putrescine => GABA (module M00135, partly present)
1) Putrescine <=> N-Acetylputrescine. Reaction R01156. No gene is listed for this step.
2) N-Acetylputrescine <=> N4-Acetylaminobutanal. N-Acetylputrescine + H2O + Oxygen <=> N4-Acetylaminobutanal + Ammonia + Hydrogen peroxide (R04025, EC 1.4.3.4). Catalysed by monoamine oxidase: EJ066_04205, EJ066_06760.
3) N4-Acetylaminobutanal <=> 4-Acetamidobutanoate. N4-Acetylaminobutanal + NAD+ + H2O <=> 4-Acetamidobutanoate + NADH + H+ (R05050, EC 1.2.1.3). Catalysed by aldehyde dehydrogenase (NAD+): EJ066_01340, EJ066_07955, EJ066_15640, EJ066_15960.
4) 4-Acetamidobutanoate <=> 4-Aminobutanoate. Reaction R01987. No gene is listed for this step.

Proline biosynthesis, glutamate => proline (module M00015, partly present)
1) L-Glutamate <=> L-Glutamyl 5-phosphate. Reaction R00239. No gene is listed for this step.
2) L-Glutamyl 5-phosphate <=> L-Glutamate 5-semialdehyde. L-Glutamate 5-semialdehyde + Orthophosphate + NADP+ <=> L-Glutamyl 5-phosphate + NADPH + H+ (R03313, EC 1.2.1.41). Catalysed by glutamate-5-semialdehyde dehydrogenase: EJ066_05410.
3) L-Glutamate 5-semialdehyde <=> (S)-1-Pyrroline-5-carboxylate. L-Glutamate 5-semialdehyde <=> (S)-1-Pyrroline-5-carboxylate + H2O (R03314). Non-enzymatic.
4) (S)-1-Pyrroline-5-carboxylate <=> L-Proline. L-Proline + NADP+ <=> (S)-1-Pyrroline-5-carboxylate + NADPH + H+ (R01251, EC 1.5.1.2). Catalysed by pyrroline-5-carboxylate reductase: EJ066_08035, EJ066_31120.

Galactose degradation, Leloir pathway, galactose => alpha-D-glucose-1P (module M00632, partly present)
1) D-Galactose <=> alpha-D-Galactose (R10619, EC 5.1.3.3). Catalysed by aldose 1-epimerase: EJ066_25385.
2) alpha-D-Galactose <=> alpha-D-Galactose 1-phosphate. Reaction R01092. No gene is listed for this step.
3) alpha-D-Galactose 1-phosphate + UDP-glucose <=> UDP-alpha-D-galactose + D-Glucose 1-phosphate. Reaction R00955. No gene is listed for this step.
4) UDP-alpha-D-galactose <=> UDP-glucose. UDP-glucose <=> UDP-alpha-D-galactose (R00291, EC 5.1.3.2). Catalysed by UDP-glucose 4-epimerase: galE (EJ066_11515), EJ066_16780.

Catechol ortho-cleavage, catechol => 3-oxoadipate (module M00568, partly present)
1) Catechol <=> cis,cis-Muconate. Catechol + Oxygen <=> cis,cis-Muconate (R00817, EC 1.13.11.1). Catalysed by catechol 1,2-dioxygenase: EJ066_01690.
2) cis,cis-Muconate <=> (S)-5-Oxo-2,5-dihydrofuran-2-acetate. Reaction R06989. No gene is listed for this step.
3) (S)-5-Oxo-2,5-dihydrofuran-2-acetate <=> 2-Oxo-2,3-dihydrofuran-5-acetate. Reaction R06990. No gene is listed for this step.
4) 2-Oxo-2,3-dihydrofuran-5-acetate <=> 3-Oxoadipate. 2-Oxo-2,3-dihydrofuran-5-acetate + H2O <=> 3-Oxoadipate (R02991, EC 3.1.1.24). Catalysed by 3-oxoadipate enol-lactonase: pcaD (EJ066_01565), EJ066_15240, pcaD (EJ066_30225).

Glycogen degradation, glycogen => glucose-6P (module M00855, partly present)
1) Starch <=> D-Glucose 1-phosphate. Starch + Orthophosphate <=> Amylose + D-Glucose 1-phosphate (R02111, EC 2.4.1.1). Catalysed by glycogen phosphorylase: EJ066_16905; glycogen debranching enzyme: glgX (EJ066_16930).
2) D-Glucose 1-phosphate <=> D-Glucose 6-phosphate (R08639, EC 5.4.2.2). Catalysed by phosphoglucomutase: EJ066_16925; phosphomannomutase / phosphoglucomutase: EJ066_18255.

GDP-DDmanHep biosynthesis, sedoheptulose-7P => GDP-DDmanHep (module M01028, partly present)
1) Sedoheptulose 7-phosphate <=> D-glycero-alpha-D-manno-Heptose 7-phosphate (R09769, EC 5.3.1.28). Catalysed by D-sedoheptulose 7-phosphate isomerase: EJ066_00530.
2) D-glycero-alpha-D-manno-Heptose 7-phosphate <=> D-glycero-alpha-D-manno-Heptose 1,7-bisphosphate. Reaction R09770. No gene is listed for this step.
3) D-glycero-alpha-D-manno-Heptose 1,7-bisphosphate <=> D-glycero-alpha-D-manno-Heptose 1-phosphate. D-glycero-alpha-D-manno-Heptose 1,7-bisphosphate + H2O <=> D-glycero-alpha-D-manno-Heptose 1-phosphate + Orthophosphate (R09771, EC 3.1.3.83). Catalysed by D-glycero-D-manno-heptose 1,7-bisphosphate phosphatase: EJ066_00525.
4) D-glycero-alpha-D-manno-Heptose 1-phosphate <=> GDP-D-glycero-alpha-D-manno-heptose. Reaction R09772. No gene is listed for this step.

Dimethylsulfoniopropionate (DMSP) degradation, demethylation pathway, DMSP => methanethiol (module M00990, partly present)
1) S,S-Dimethyl-beta-propiothetin <=> 3-(Methylthio)propanoate. Reaction R10333. No gene is listed for this step.
2) 3-(Methylthio)propanoate <=> 3-(Methylthio)propanoyl-CoA. ATP + 3-(Methylthio)propanoate + CoA <=> AMP + Diphosphate + 3-(Methylthio)propanoyl-CoA (R10820, EC 6.2.1.44). Catalysed by 3-(methylthio)propionyl---CoA ligase: EJ066_15595, EJ066_16685.
3) 3-(Methylthio)propanoyl-CoA <=> 3-(Methylthio)acryloyl-CoA. 3-(Methylthio)propanoyl-CoA + Acceptor <=> 3-(Methylthio)acryloyl-CoA + Reduced acceptor (R11130, EC 1.3.99.41). Catalysed by 3-(methylsulfanyl)propanoyl-CoA dehydrogenase: EJ066_11300, EJ066_16320.
4) 3-(Methylthio)acryloyl-CoA <=> Methanethiol + Acetaldehyde. Reaction R10936. No gene is listed for this step.

Further reactions
* (25R)-3alpha,7alpha,12alpha-Trihydroxy-5beta-cholestan-26-oyl-CoA <=> (25S)-3alpha,7alpha,12alpha-Trihydroxy-5beta-cholestan-26-oyl-CoA (R08734, EC 5.1.99.4). Catalysed by alpha-methylacyl-CoA racemase: EJ066_01235.
* (25R)-3alpha,7alpha-Dihydroxy-5beta-cholestanoyl-CoA <=> (25S)-3alpha,7alpha-Dihydroxy-5beta-cholestanoyl-CoA (R08739, EC 5.1.99.4). Catalysed by alpha-methylacyl-CoA racemase: EJ066_01235.
* 3-Hydroxypropionyl-CoA <=> Propenoyl-CoA. 3-Hydroxypropionyl-CoA <=> Propenoyl-CoA + H2O (R03045, EC 4.2.1.17). Catalysed by enoyl-CoA hydratase: EJ066_11135; 3-hydroxyacyl-CoA dehydrogenase / enoyl-CoA hydratase / 3-hydroxybutyryl-CoA epimerase: EJ066_11315.
* Propenoyl-CoA <=> Propanoyl-CoA. Propanoyl-CoA + NADP+ <=> Propenoyl-CoA + NADPH + H+ (R00919, EC 1.3.1.-). Catalysed by acrylyl-CoA reductase (NADPH): EJ066_02750.
* Catechol <=> 2-Hydroxymuconate semialdehyde. Catechol + Oxygen <=> 2-Hydroxymuconate semialdehyde (R00816, EC 1.13.11.2). Catalysed by catechol 2,3-dioxygenase: EJ066_21390.
* 2-Hydroxymuconate <=> gamma-Oxalocrotonate (R03966, EC 5.3.2.6). Catalysed by 4-oxalocrotonate tautomerase: EJ066_06620.
* 4-Methylcatechol <=> 2-Hydroxy-5-methyl-cis,cis-muconic semialdehyde. 4-Methylcatechol + Oxygen <=> 2-Hydroxy-5-methyl-cis,cis-muconic semialdehyde (R05295, EC 1.13.11.2). Catalysed by catechol 2,3-dioxygenase: EJ066_21390.
* 2-Hydroxy-5-methyl-cis,cis-muconate <=> 2-Oxo-5-methyl-cis-muconate (R05389, EC 5.3.2.6). Catalysed by 4-oxalocrotonate tautomerase: EJ066_06620.
* Pyruvate <=> Oxaloacetate. ATP + Pyruvate + HCO3- <=> ADP + Orthophosphate + Oxaloacetate (R00344, EC 6.4.1.1). Catalysed by pyruvate carboxylase: pyc (EJ066_05275).
* Acetoacetyl-CoA <=> (R)-3-Hydroxybutanoyl-CoA. (R)-3-Hydroxybutanoyl-CoA + NADP+ <=> Acetoacetyl-CoA + NADPH + H+ (R01977, EC 1.1.1.36). Catalysed by acetoacetyl-CoA reductase: phbB (EJ066_04845).
* (2S)-Ethylmalonyl-CoA <=> (2R)-Ethylmalonyl-CoA (R09979, EC 5.1.99.1). Catalysed by methylmalonyl-CoA/ethylmalonyl-CoA epimerase: mce.
* 2-Oxoglutarate <=> L-Glutamate. L-Glutamate + NADP+ + H2O <=> 2-Oxoglutarate + Ammonia + NADPH + H+ (R00248, EC 1.4.1.13). Catalysed by glutamate synthase (NADPH) large chain: EJ066_02195, EJ066_11885; glutamate synthase (NADPH) small chain: EJ066_02190, EJ066_11880.
* L-threo-3-Methylaspartate <=> Mesaconate. L-threo-3-Methylaspartate <=> Mesaconate + Ammonia (R03696, EC 4.3.1.2). Catalysed by methylaspartate ammonia-lyase: EJ066_12585.
* 5'-Methylthioadenosine <=> 5-Methylthio-D-ribose. 5'-Methylthioadenosine + H2O <=> Adenine + 5-Methylthio-D-ribose (R01401, EC 3.2.2.9). Catalysed by adenosylhomocysteine nucleosidase: EJ066_30645.
* 5-Methylthio-D-ribose <=> S-Methyl-5-thio-D-ribose 1-phosphate. ATP + 5-Methylthio-D-ribose <=> ADP + S-Methyl-5-thio-D-ribose 1-phosphate (R04143, EC 2.7.1.100). Catalysed by 5-methylthioribose kinase: EJ066_15565.
* 5'-Methylthioadenosine <=> S-Methyl-5-thio-D-ribose 1-phosphate. 5'-Methylthioadenosine + Orthophosphate <=> Adenine + S-Methyl-5-thio-D-ribose 1-phosphate (R01402, EC 2.4.2.28). Catalysed by purine-nucleoside/S-methyl-5'-thioadenosine phosphorylase / adenosine deaminase: pgeF.
* S-Methyl-5-thio-D-ribose 1-phosphate <=> S-Methyl-5-thio-D-ribulose 1-phosphate (R04420, EC 5.3.1.23). Catalysed by methylthioribose-1-phosphate isomerase: mtnA (EJ066_15560).
* Geranylgeranyl diphosphate <=> Prephytoene diphosphate. 2 Geranylgeranyl diphosphate <=> Diphosphate + Prephytoene diphosphate (R02065, EC 2.5.1.32). Catalysed by 15-cis-phytoene synthase: EJ066_21755.
* Prephytoene diphosphate <=> 15-cis-Phytoene. Prephytoene diphosphate <=> Diphosphate + 15-cis-Phytoene (R04218, EC 2.5.1.32). Catalysed by 15-cis-phytoene synthase: EJ066_21755.
* (5S,6S)-6-Amino-5-hydroxycyclohexa-1,3-diene-1-carboxylate <=> (1R,6S)-6-Amino-5-oxocyclohex-2-ene-1-carboxylate (R09707, EC 5.3.3.17). Catalysed by trans-2,3-dihydro-3-hydroxyanthranilate isomerase: EJ066_15615, EJ066_26285.
* 5-Methylphenazine-1-carboxylate <=> Pyocyanine. 5-Methylphenazine-1-carboxylate + NADH + Oxygen <=> Pyocyanine + NAD+ + CO2 + H2O (R11346, EC 1.14.13.218). Catalysed by 5-methylphenazine-1-carboxylate 1-monooxygenase: EJ066_25025.
* 5-Oxopentanoate <=> Glutarate. 5-Oxopentanoate + NAD+ + H2O <=> Glutarate + NADH + H+ (R02401, EC 1.2.1.20). Catalysed by succinate-semialdehyde dehydrogenase / glutarate-semialdehyde dehydrogenase: EJ066_01470, EJ066_12700, EJ066_12910, EJ066_13700, EJ066_25390, EJ066_29640.
* Glutarate <=> Glutaryl-CoA. Glutarate + Succinyl-CoA <=> Glutaryl-CoA + Succinate (R13035, EC 2.8.3.-). Catalysed by glutaryl-CoA transferase: EJ066_26975.
* Glutaryl-CoA <=> Crotonoyl-CoA. Glutaryl-CoA + Electron-transferring flavoprotein <=> Crotonoyl-CoA + Reduced electron-transferring flavoprotein + CO2 (R02488, EC 1.3.8.6). Catalysed by glutaryl-CoA dehydrogenase: EJ066_01935.
* L-Lysine <=> D-Lysine (R00460, EC 5.1.1.10). Catalysed by amino-acid racemase: EJ066_05600.
* L-2-Aminoadipate 6-semialdehyde <=> L-2-Aminoadipate (R13037). Catalysed by L-aminoadipate-semialdehyde dehydrogenase: EJ066_01895.
* Hydroxypyruvate <=> D-Glycerate. D-Glycerate + NAD+ <=> Hydroxypyruvate + NADH + H+ (R01388, EC 1.1.1.26, 1.1.1.81). Catalysed by glyoxylate reductase: EJ066_11100; glyoxylate/hydroxypyruvate reductase: EJ066_01485, EJ066_10755.
* D-Glycerate <=> 2-Phospho-D-glycerate. D-Glycerate + ATP <=> 2-Phospho-D-glycerate + ADP (R08572, EC 2.7.1.165). Catalysed by glycerate 2-kinase: EJ066_09655.
* D-Ribulose 1,5-bisphosphate <=> 2-Phosphoglycolate + 3-Phospho-D-glycerate. D-Ribulose 1,5-bisphosphate + Oxygen <=> 3-Phospho-D-glycerate + 2-Phosphoglycolate (R03140, EC 4.1.1.39). Catalysed by ribulose-bisphosphate carboxylase large chain: EJ066_29855; ribulose-bisphosphate carboxylase small chain: EJ066_29860.
* 2-Phosphoglycolate <=> Glycolate. 2-Phosphoglycolate + H2O <=> Glycolate + Orthophosphate (R01334, EC 3.1.3.18). Catalysed by phosphoglycolate phosphatase: EJ066_10545, EJ066_23580, gph (EJ066_29880).
* Glycolate + Oxygen <=> Glyoxylate + Hydrogen peroxide (R00475, EC 1.1.3.15). Catalysed by glycolate dehydrogenase FAD-linked subunit: EJ066_30780; glycolate dehydrogenase FAD-binding subunit: glcE (EJ066_30765); glycolate dehydrogenase iron-sulfur subunit: EJ066_30755.
* Hydroxypyruvate <=> D-Glycerate. D-Glycerate + NADP+ <=> Hydroxypyruvate + NADPH + H+ (R01392, EC 1.1.1.79, 1.1.1.81). Catalysed by glyoxylate/hydroxypyruvate reductase: EJ066_01485, EJ066_10755.
* D-Ribulose 1-phosphate <=> Glycerone phosphate. D-Ribulose 1-phosphate <=> Glycerone phosphate + Glycolaldehyde (R12696, EC 4.1.2.17). Catalysed by L-fuculose-phosphate aldolase: EJ066_17550.
* Demethylmenaquinol <=> Menaquinol. Demethylmenaquinol + S-Adenosyl-L-methionine <=> Menaquinol + S-Adenosyl-L-homocysteine (R09736, EC 2.1.1.163). Catalysed by demethylmenaquinone methyltransferase / 2-methoxy-6-polyprenyl-1,4-benzoquinol methylase: ubiE.
* D-Xylulose <=> D-Xylulose 5-phosphate. ATP + D-Xylulose <=> ADP + D-Xylulose 5-phosphate (R01639, EC 2.7.1.17). Catalysed by xylulokinase: xylB (EJ066_09420).
* trans-Cinnamate <=> cis-3-(3-Carboxyethenyl)-3,5-cyclohexadiene-1,2-diol. trans-Cinnamate + Oxygen + NADH + H+ <=> cis-3-(3-Carboxyethenyl)-3,5-cyclohexadiene-1,2-diol + NAD+ (R06783, EC 1.14.12.19). Catalysed by 3-phenylpropionate/trans-cinnamate dioxygenase ferredoxin reductase component: EJ066_09015, EJ066_10925; 3-phenylpropionate/trans-cinnamate dioxygenase ferredoxin component: EJ066_09010, EJ066_27340.
* 5-Carboxy-2-pentenoyl-CoA <=> (3S)-3-Hydroxyadipyl-CoA. 5-Carboxy-2-pentenoyl-CoA + H2O <=> (3S)-3-Hydroxyadipyl-CoA (R06942, EC 4.2.1.17). Catalysed by enoyl-CoA hydratase: EJ066_11135; 3-hydroxyacyl-CoA dehydrogenase / enoyl-CoA hydratase / 3-hydroxybutyryl-CoA epimerase: EJ066_11315.
* (3S)-3-Hydroxyadipyl-CoA <=> 3-Oxoadipyl-CoA. (3S)-3-Hydroxyadipyl-CoA + NAD+ <=> 3-Oxoadipyl-CoA + NADH + H+ (R06941, EC 1.1.1.157, 1.1.1.35). Catalysed by 3-hydroxybutyryl-CoA dehydrogenase: EJ066_03565; 3-hydroxyacyl-CoA dehydrogenase / enoyl-CoA hydratase / 3-hydroxybutyryl-CoA epimerase: EJ066_11315.
* Coproporphyrin III <=> Fe-coproporphyrin III. Fe-coproporphyrin III + 2 H+ <=> Coproporphyrin III + Fe2+ (R11329, EC 4.99.1.9). Catalysed by protoporphyrin/coproporphyrin ferrochelatase: EJ066_02150.
* Oxaloacetate <=> Phosphoenolpyruvate. ATP + Oxaloacetate <=> ADP + Phosphoenolpyruvate + CO2 (R00341, EC 4.1.1.49). Catalysed by phosphoenolpyruvate carboxykinase (ATP): EJ066_09140.
* D-Mannose 6-phosphate <=> D-Mannose 1-phosphate (R01818, EC 5.4.2.8). Catalysed by phosphomannomutase / phosphoglucomutase: EJ066_18255.
* L-Galactose <=> L-Galactono-1,4-lactone. L-Galactose + NAD+ <=> L-Galactono-1,4-lactone + NADH + H+ (R07675, EC 1.1.1.122). Catalysed by D-threo-aldose 1-dehydrogenase: EJ066_02970, EJ066_20950.
* Oxaloacetate <=> L-Aspartate. L-Aspartate + 2-Oxoglutarate <=> Oxaloacetate + L-Glutamate (R00355, EC 2.6.1.1). Catalysed by aspartate aminotransferase: EJ066_00480; aspartate aminotransferase: EJ066_23850.
* CO2 <=> Formylmethanofuran. Formylmethanofuran + 2 Oxidized ferredoxin + H2O <=> Methanofuran + 2 Reduced ferredoxin + CO2 + 2 H+ (R03015, EC 1.2.7.12). Catalysed by formylmethanofuran dehydrogenase subunit B: EJ066_29695.
* Formylmethanofuran <=> 5-Formyl-5,6,7,8-tetrahydromethanopterin. Formylmethanofuran + 5,6,7,8-Tetrahydromethanopterin <=> Methanofuran + 5-Formyl-5,6,7,8-tetrahydromethanopterin (R03390, EC 2.3.1.101). Catalysed by formylmethanofuran--tetrahydromethanopterin N-formyltransferase: fhcD (EJ066_29685).
* Glycine <=> 5-Aminolevulinate. Succinyl-CoA + Glycine <=> 5-Aminolevulinate + CoA + CO2 (R00830, EC 2.3.1.37). Catalysed by 5-aminolevulinate synthase: hemA (EJ066_11510).
* Sirohydrochlorin <=> Siroheme. Siroheme + 2 H+ <=> Fe2+ + Sirohydrochlorin (R02864, EC 4.99.1.4). Catalysed by uroporphyrin-III C-methyltransferase / precorrin-2 dehydrogenase / sirohydrochlorin ferrochelatase: cobA.
* N-Acetyl-L-citrulline <=> L-Citrulline. N-Acetyl-L-citrulline + H2O <=> Acetate + L-Citrulline (R09107, EC 3.5.1.16). Catalysed by acetylornithine deacetylase: argE, EJ066_21875.
* Anthraniloyl-CoA <=> 2-Methylquinolin-4-ol. Anthraniloyl-CoA + 2 Malonyl-CoA <=> 2-Methylquinolin-4-ol + 3 CO2 + 3 CoA (R12049, EC 2.3.1.-). Catalysed by acyl carrier protein: EJ066_19110.
* Indoleglycerol phosphate <=> Indole. Indoleglycerol phosphate <=> Indole + D-Glyceraldehyde 3-phosphate (R02340, EC 4.2.1.20). Catalysed by tryptophan synthase alpha chain: EJ066_09230; tryptophan synthase beta chain: trpB.
* Nitrogen <=> Ammonia. 16 ATP + Nitrogen + 8 Reduced ferredoxin + 8 H+ + 16 H2O <=> 16 Orthophosphate + 16 ADP + 8 Oxidized ferredoxin + 2 Ammonia + Hydrogen (R05185, EC 1.18.6.1). Catalysed by nitrogenase molybdenum-iron protein alpha chain: nifD (EJ066_12230); nitrogenase iron protein NifH: nifH (EJ066_12225); nitrogenase molybdenum-iron protein beta chain: nifK (EJ066_12235).
* Nitrite <=> Nitric oxide. Nitric oxide + H2O + Ferricytochrome c <=> Nitrite + Ferrocytochrome c + H+ (R00783, EC 1.7.2.1). Catalysed by nitrite reductase (NO-forming): nirK (EJ066_18245).
* Nitrite <=> Nitric oxide. Nitric oxide + H2O + Oxidized azurin <=> Nitrite + Reduced azurin + H+ (R00785, EC 1.7.2.1). Catalysed by nitrite reductase (NO-forming): nirK.
* Acetate <=> Acetyl phosphate. ATP + Acetate <=> ADP + Acetyl phosphate (R00315, EC 2.7.2.1). Catalysed by acetate kinase: EJ066_29345.
* Acetate <=> Acetyl-CoA. ATP + Acetate + CoA <=> AMP + Diphosphate + Acetyl-CoA (R00235, EC 6.2.1.1). Catalysed by acetyl-CoA synthetase: acs (EJ066_05675).
* L-Gulonate <=> L-Gulono-1,4-lactone. L-Gulono-1,4-lactone + H2O <=> L-Gulonate (R02933, EC 3.1.1.17). Catalysed by gluconolactonase: EJ066_06625.
* 5,10-Methylenetetrahydrofolate <=> 5-Methyltetrahydrofolate. 5-Methyltetrahydrofolate + NAD+ <=> 5,10-Methylenetetrahydrofolate + NADH + H+ (R07168, EC 1.5.1.54). Catalysed by methylenetetrahydrofolate reductase (NADH): EJ066_25695, metF (EJ066_26900).
* 5-Aminopentanal <=> 5-Aminopentanoate. 5-Aminopentanal + NAD+ + H2O <=> 5-Aminopentanoate + NADH + H+ (R12215, EC 1.2.1.19). Catalysed by aminobutyraldehyde dehydrogenase: EJ066_10445.
